A KEGG organism pathway
Organism: Thermovirga lienii (Prokaryotes > Bacteria > Synergistota > Thermovirga) (part 5 of 5)
Genes are placed on KEGG's reference pathway by orthology. The organism may not use every step.

Further reactions:
UDP-glucose <=> alpha,alpha'-Trehalose 6-phosphate. UDP-glucose + alpha-D-Glucose 6-phosphate <=> UDP + alpha,alpha'-Trehalose 6-phosphate (R02737, EC 2.4.1.15). Catalysed by trehalose 6-phosphate synthase/phosphatase: Tlie_0386.
alpha,alpha'-Trehalose 6-phosphate <=> alpha,alpha-Trehalose. alpha,alpha'-Trehalose 6-phosphate + H2O <=> alpha,alpha-Trehalose + Orthophosphate (R02778, EC 3.1.3.12). Catalysed by trehalose 6-phosphate phosphatase: Tlie_0493; trehalose 6-phosphate synthase/phosphatase: Tlie_0386.
O-Succinyl-L-homoserine <=> 2-Oxobutanoate. O-Succinyl-L-homoserine + H2O <=> 2-Oxobutanoate + Succinate + Ammonia (R00999, EC 2.5.1.48). Catalysed by cystathionine gamma-synthase: Tlie_1507.
O-Succinyl-L-homoserine <=> L-Homocysteine. O-Succinyl-L-homoserine + Hydrogen sulfide <=> L-Homocysteine + Succinate (R01288, EC 2.5.1.48). Catalysed by cystathionine gamma-synthase: Tlie_1507.
L-Formylkynurenine <=> Formylanthranilate. L-Formylkynurenine + H2O <=> Formylanthranilate + L-Alanine (R03936, EC 3.7.1.3). Catalysed by kynureninase: Tlie_0145.
Anthranilate <=> L-Kynurenine. L-Kynurenine + H2O <=> Anthranilate + L-Alanine (R00987, EC 3.7.1.3). Catalysed by kynureninase: Tlie_0145.
Nicotinate D-ribonucleotide <=> Nicotinate. Nicotinate D-ribonucleotide + Diphosphate + ADP + Orthophosphate <=> Nicotinate + 5-Phospho-alpha-D-ribose 1-diphosphate + ATP + H2O + H+ (R01724, EC 6.3.4.21). Catalysed by nicotinate phosphoribosyltransferase: Tlie_0430.
Nicotinate <=> Nicotinamide. Nicotinamide + H2O <=> Nicotinate + Ammonia (R01268, EC 3.5.1.19). Catalysed by nicotinamidase/pyrazinamidase: Tlie_0272.
Nicotinate D-ribonucleotide <=> Deamino-NAD+. Deamino-NAD+ + H2O <=> AMP + Nicotinate D-ribonucleotide (R03004, EC 3.6.1.9). Catalysed by nucleoside triphosphate diphosphatase: Tlie_0772.
Nicotinate D-ribonucleotide <=> Nicotinate D-ribonucleoside. Nicotinate D-ribonucleotide + H2O <=> Nicotinate D-ribonucleoside + Orthophosphate (R03346, EC 3.1.3.5). Catalysed by 5'/3'-nucleotidase: Tlie_1170.
Nicotinate D-ribonucleoside <=> Nicotinate. Nicotinate D-ribonucleoside + Orthophosphate <=> Nicotinate + alpha-D-Ribose 1-phosphate + H+ (R02295, EC 2.4.2.1). Catalysed by purine-nucleoside phosphorylase: Tlie_0888.
NAD+ <=> NADP+. ATP + NAD+ <=> ADP + NADP+ (R00104, EC 2.7.1.23). Catalysed by NAD+ kinase: Tlie_1008.
NAD+ <=> Nicotinamide. NAD+ + Histone N6-acetyl-L-lysine + H2O <=> Nicotinamide + Histone-L-lysine + O-Acetyl-ADP-ribose + H+ (R10633, EC 2.3.1.286). Catalysed by NAD-dependent protein deacetylase/lipoamidase: Tlie_0789, Tlie_1868.
NAD+ <=> Nicotinamide. NAD+ + Protein N6-acetyl-L-lysine + H2O <=> Nicotinamide + Protein lysine + O-Acetyl-ADP-ribose + H+ (R10634, EC 2.3.1.286). Catalysed by NAD-dependent protein deacetylase/lipoamidase: Tlie_0789, Tlie_1868.
dGDP <=> dGTP. dGTP + Pyruvate <=> dGDP + Phosphoenolpyruvate (R01858, EC 2.7.1.40). Catalysed by pyruvate kinase: Tlie_0755.
dGDP <=> dGMP. ATP + dGMP <=> ADP + dGDP (R02090, EC 2.7.4.8). Catalysed by guanylate kinase: Tlie_1124.
dCDP <=> dCMP. ATP + dCMP <=> ADP + dCDP (R01665, EC 2.7.4.25). Catalysed by CMP/dCMP kinase: Tlie_1128.
L-Alanine <=> Pyruvate. L-Alanine + NAD+ + H2O <=> Pyruvate + Ammonia + NADH + H+ (R00396, EC 1.4.1.1). Catalysed by alanine dehydrogenase: Tlie_1282; alanine dehydrogenase: Tlie_1157.
L-Alanine <=> D-Alanine (R00401, EC 5.1.1.1). Catalysed by alanine racemase: Tlie_1283.
Formylmethanofuran <=> Formate. Formylmethanofuran + H2O <=> Formate + Methanofuran (R08060, EC 1.2.7.12). Catalysed by formylmethanofuran dehydrogenase subunit E: Tlie_0301.
Formate <=> CO2. Formate + NAD+ <=> H+ + CO2 + NADH (R00519, EC 1.17.1.9). Catalysed by formate dehydrogenase major subunit: Tlie_1249, Tlie_1464, Tlie_1617.
L-Citrulline <=> L-Arginine. L-Arginine + H2O <=> L-Citrulline + Ammonia (R00552, EC 3.5.3.6). Catalysed by arginine deiminase: Tlie_1042.
5-Guanidino-2-oxopentanoate <=> 4-Guanidinobutanal. 5-Guanidino-2-oxopentanoate <=> 4-Guanidinobutanal + CO2 (R03178, EC 4.1.1.75). Catalysed by 5-guanidino-2-oxopentanoate decarboxylase: Tlie_1792.
Indole <=> L-Tryptophan. L-Tryptophan + H2O <=> Indole + Pyruvate + Ammonia (R00673, EC 4.1.99.1). Catalysed by tryptophanase: Tlie_1330.
Indole <=> L-Tryptophan. L-Serine + Indole <=> L-Tryptophan + H2O (R00674, EC 4.2.1.20). Catalysed by tryptophan synthase alpha chain: Tlie_1839; tryptophan synthase beta chain: Tlie_1646, Tlie_1840.
O-Phospho-L-serine <=> L-Cysteine. O-Phospho-L-serine + Hydrogen sulfide <=> L-Cysteine + Orthophosphate (R07274, EC 2.5.1.47). Catalysed by cysteine synthase: Tlie_0367, Tlie_1671, Tlie_1732.
Thymine <=> Thymidine. Thymidine + Orthophosphate <=> Thymine + 2-Deoxy-D-ribose 1-phosphate (R01570, EC 2.4.2.2). Catalysed by pyrimidine-nucleoside phosphorylase: Tlie_0889.
dTTP <=> dTMP. dTTP + H2O <=> dTMP + Diphosphate (R11323, EC 3.6.1.9, 3.6.1.-). Catalysed by nucleoside triphosphate diphosphatase: Tlie_0772; nucleoside triphosphate pyrophosphatase: Tlie_1376.
Thymidine <=> dTMP. dTMP + H2O <=> Thymidine + Orthophosphate (R01569, EC 3.1.3.5). Catalysed by 5'/3'-nucleotidase: Tlie_1170.
Biotin <=> Biotinyl-5'-AMP. ATP + Biotin <=> Diphosphate + Biotinyl-5'-AMP (R01074, EC 6.3.4.15). Catalysed by BirA family transcriptional regulator, biotin operon repressor / biotin---[acetyl-CoA-carboxylase] ligase: Tlie_1089.
Biotinyl-5'-AMP <=> Holo-[carboxylase]. Biotinyl-5'-AMP + Apo-[carboxylase] <=> AMP + Holo-[carboxylase] (R05145, EC 6.3.4.15). Catalysed by BirA family transcriptional regulator, biotin operon repressor / biotin---[acetyl-CoA-carboxylase] ligase: Tlie_1089.
S-Adenosyl-L-homocysteine <=> S-Inosyl-L-homocysteine. S-Adenosyl-L-homocysteine + H2O <=> S-Inosyl-L-homocysteine + Ammonia (R00193, EC 3.5.4.28). Catalysed by 5-methylthioadenosine/S-adenosylhomocysteine deaminase: Tlie_0871.
Trimethylamine <=> Betaine. Acetyl phosphate + Trimethylamine + Thioredoxin disulfide + H2O <=> Betaine + Orthophosphate + Thioredoxin (R07228, EC 1.21.4.4). Catalysed by glycine/sarcosine/betaine reductase complex component A: Tlie_1288, Tlie_1289, Tlie_1460, Tlie_1461; glycine/sarcosine/betaine reductase complex component C subunit alpha: Tlie_1285; glycine/sarcosine/betaine reductase complex component C subunit beta: Tlie_1286; betaine reductase complex component B subunit alpha: Tlie_1459; betaine reductase complex component B subunit beta: Tlie_1457.
Molybdoenzyme molybdenum cofactor <=> Guanylyl molybdenum cofactor. Molybdoenzyme molybdenum cofactor + GTP <=> Guanylyl molybdenum cofactor + Diphosphate (R11581, EC 2.7.7.77). Catalysed by molybdenum cofactor guanylyltransferase: Tlie_1622.
5-Oxoproline <=> L-Glutamate. ATP + 5-Oxoproline + 2 H2O <=> ADP + Orthophosphate + L-Glutamate (R00251, EC 3.5.2.9). Catalysed by 5-oxoprolinase (ATP-hydrolysing) subunit A: Tlie_0278.
Propanoate <=> Propanoyl-CoA. ATP + Propanoate + CoA <=> ADP + Orthophosphate + Propanoyl-CoA (R00920, EC 6.2.1.13). Catalysed by acetate---CoA ligase (ADP-forming): Tlie_1406.
Propanoate <=> Propanoyl phosphate. ATP + Propanoate <=> ADP + Propanoyl phosphate (R01353, EC 2.7.2.1). Catalysed by acetate kinase: Tlie_1109.
D-Tagatose 6-phosphate <=> D-Tagatose 1,6-bisphosphate. D-Tagatose 6-phosphate + ATP <=> D-Tagatose 1,6-bisphosphate + ADP (R03236, EC 2.7.1.11). Catalysed by 6-phosphofructokinase 1: Tlie_0575.
D-Tagatose 6-phosphate <=> D-Tagatose 1,6-bisphosphate. CTP + D-Tagatose 6-phosphate <=> CDP + D-Tagatose 1,6-bisphosphate (R03237, EC 2.7.1.11). Catalysed by 6-phosphofructokinase 1: Tlie_0575.
D-Tagatose 6-phosphate <=> D-Tagatose 1,6-bisphosphate. UTP + D-Tagatose 6-phosphate <=> UDP + D-Tagatose 1,6-bisphosphate (R03238, EC 2.7.1.11). Catalysed by 6-phosphofructokinase 1: Tlie_0575.
D-Tagatose 6-phosphate <=> D-Tagatose 1,6-bisphosphate. ITP + D-Tagatose 6-phosphate <=> IDP + D-Tagatose 1,6-bisphosphate (R03239, EC 2.7.1.11). Catalysed by 6-phosphofructokinase 1: Tlie_0575.
Glycerone <=> Glycerol. Glycerol + NAD+ <=> Glycerone + NADH + H+ (R01034, EC 1.1.1.6). Catalysed by glycerol dehydrogenase: Tlie_0212.
L-Glutamate 5-semialdehyde <=> L-Glutamate. L-Glutamate 5-semialdehyde + NAD+ + H2O <=> L-Glutamate + NADH + H+ (R00245, EC 1.2.1.88). Catalysed by 1-pyrroline-5-carboxylate dehydrogenase: Tlie_1889.
3'-Phosphoadenylyl sulfate <=> Adenylyl sulfate. 3'-Phosphoadenylyl sulfate + H2O <=> Adenylyl sulfate + Orthophosphate (R00508, EC 3.1.3.7). Catalysed by bifunctional oligoribonuclease and PAP phosphatase NrnA: Tlie_0927.
sn-Glycerol 3-phosphate <=> Glycerone phosphate. sn-Glycerol 3-phosphate + NAD+ <=> Glycerone phosphate + NADH + H+ (R00842, EC 1.1.1.94). Catalysed by glycerol-3-phosphate dehydrogenase (NAD(P)+): Tlie_0361.
sn-Glycerol 3-phosphate <=> Glycerone phosphate. sn-Glycerol 3-phosphate + NADP+ <=> Glycerone phosphate + NADPH + H+ (R00844, EC 1.1.1.94). Catalysed by glycerol-3-phosphate dehydrogenase (NAD(P)+): Tlie_0361.
sn-Glycerol 3-phosphate <=> 1-Acyl-sn-glycerol 3-phosphate. Acyl phosphate + sn-Glycerol 3-phosphate <=> 1-Acyl-sn-glycerol 3-phosphate + Orthophosphate (R12241, EC 2.3.1.275). Catalysed by acyl phosphate:glycerol-3-phosphate acyltransferase: Tlie_1405.
1,2-Diacyl-sn-glycerol <=> 3-D-Glucosyl-1,2-diacylglycerol. UDP-glucose + 1,2-Diacyl-sn-glycerol <=> UDP + 3-D-Glucosyl-1,2-diacylglycerol (R02689, EC 2.4.1.315). Catalysed by processive 1,2-diacylglycerol beta-glucosyltransferase: Tlie_1885.
3-D-Glucosyl-1,2-diacylglycerol <=> Diglucosyldiacylglycerol. 3-D-Glucosyl-1,2-diacylglycerol + UDP-glucose <=> Diglucosyldiacylglycerol + UDP (R04377, EC 2.4.1.315). Catalysed by processive 1,2-diacylglycerol beta-glucosyltransferase: Tlie_1885.
4-Deoxy-L-threo-hex-4-enopyranuronate <=> 5-Dehydro-4-deoxy-D-glucuronate (R13196, EC 4.2.99.25). Catalysed by unsaturated pyranuronate lyase: Tlie_1690.
CDP-diacylglycerol <=> Phosphatidylglycerophosphate. CDP-diacylglycerol + sn-Glycerol 3-phosphate <=> CMP + Phosphatidylglycerophosphate (R01801, EC 2.7.8.5). Catalysed by CDP-diacylglycerol---glycerol-3-phosphate 3-phosphatidyltransferase: Tlie_1331.
Phosphatidylglycerophosphate <=> Phosphatidylglycerol. Phosphatidylglycerophosphate + H2O <=> Phosphatidylglycerol + Orthophosphate (R02029, EC 3.1.3.27). Catalysed by phosphatidylglycerophosphatase A: Tlie_0850.
Cardiolipin <=> Phosphatidylglycerol. 2 Phosphatidylglycerol <=> Cardiolipin + Glycerol (R07390, EC 2.7.8.-). Catalysed by cardiolipin synthase A/B: Tlie_1663.
D-Glucose 6-phosphate <=> D-Fructose 6-phosphate (R00771, EC 5.3.1.9). Catalysed by glucose-6-phosphate isomerase: Tlie_1245.
Glutathione <=> Cys-Gly. Glutathione + H2O <=> Cys-Gly + L-Glutamate (R00494, EC 3.4.19.13). Catalysed by gamma-glutamyltranspeptidase / glutathione hydrolase: Tlie_1762.
Cys-Gly <=> Glycine + L-Cysteine. Cys-Gly + H2O <=> L-Cysteine + Glycine (R00899, EC 3.4.11.1). Catalysed by leucyl aminopeptidase: Tlie_0506.
Glutathione <=> (5-L-Glutamyl)-L-amino acid. Glutathione + L-Amino acid <=> Cys-Gly + (5-L-Glutamyl)-L-amino acid (R01262, EC 2.3.2.2). Catalysed by gamma-glutamyltranspeptidase / glutathione hydrolase: Tlie_1762.
R-S-Glutathione <=> R-S-Cysteinylglycine. R-S-Glutathione + H2O <=> R-S-Cysteinylglycine + L-Glutamate (R03916, EC 2.3.2.2). Catalysed by gamma-glutamyltranspeptidase / glutathione hydrolase: Tlie_1762.
R-S-Cysteinylglycine <=> S-Substituted L-cysteine. R-S-Cysteinylglycine + H2O <=> S-Substituted L-cysteine + Glycine (R04951, EC 3.4.11.1). Catalysed by leucyl aminopeptidase: Tlie_0506.
L-Fuculose 1-phosphate <=> Glycerone phosphate. L-Fuculose 1-phosphate <=> Glycerone phosphate + (S)-Lactaldehyde (R02262, EC 4.1.2.17). Catalysed by L-fuculose-phosphate aldolase: Tlie_1397.
Nitroalkane <=> Nitrite. Ethylnitronate + Oxygen + Reduced FMN <=> Acetaldehyde + Nitrite + FMN + H2O (R00025, EC 1.13.12.16). Catalysed by nitronate monooxygenase: Tlie_1413.
4-Hydroxy-2-oxoglutarate <=> Glyoxylate. 4-Hydroxy-2-oxoglutarate <=> Pyruvate + Glyoxylate (R00470, EC 4.1.3.16). Catalysed by 4-hydroxy-2-oxoglutarate aldolase: Tlie_1310.
L-Asparagine <=> L-Aspartate. L-Asparagine + H2O <=> L-Aspartate + Ammonia (R00485, EC 3.5.1.1). Catalysed by L-asparaginase: Tlie_0998, Tlie_1431.
ITP <=> IMP. ITP + H2O <=> IMP + Diphosphate (R00720, EC 3.6.1.66). Catalysed by XTP/dITP diphosphohydrolase: Tlie_0428; nucleoside triphosphate diphosphatase: Tlie_0772.
ADP-ribose <=> D-Ribose 5-phosphate. ADP-ribose + H2O <=> AMP + D-Ribose 5-phosphate (R01054, EC 3.6.1.13, 3.6.1.-). Catalysed by ADP-ribose diphosphatase: Tlie_0886.
Butanoylphosphate <=> Butanoyl-CoA. Butanoyl-CoA + Orthophosphate <=> CoA + Butanoylphosphate (R01174, EC 2.3.1.19). Catalysed by phosphate butyryltransferase: Tlie_1702, Tlie_1703.
O-Acetyl-L-homoserine <=> L-Homocysteine. O-Acetyl-L-homoserine + Hydrogen sulfide <=> L-Homocysteine + Acetate (R01287, EC 2.5.1.49). Catalysed by O-acetylhomoserine (thiol)-lyase: Tlie_0167.
2-Oxosuccinamate <=> Oxaloacetate. 2-Oxosuccinamate + H2O <=> Oxaloacetate + Ammonia (R00348, EC 3.5.1.3). Catalysed by omega-amidase: Tlie_1512.
Cob(I)alamin <=> Cobamide coenzyme. ATP + Cob(I)alamin <=> Triphosphate + Cobamide coenzyme (R01492, EC 2.5.1.17). Catalysed by cob(I)alamin adenosyltransferase: Tlie_1515; cob(I)alamin adenosyltransferase: Tlie_1075.
Deoxycytidine <=> dCMP. dCMP + H2O <=> Deoxycytidine + Orthophosphate (R01664, EC 3.1.3.5). Catalysed by 5'/3'-nucleotidase: Tlie_1170.
Butanoylphosphate <=> Butanoic acid. ATP + Butanoic acid <=> ADP + Butanoylphosphate (R01688, EC 2.7.2.7). Catalysed by butyrate kinase: Tlie_1701, Tlie_1704.
(R)-S-Lactoylglutathione <=> (R)-Lactate. (R)-S-Lactoylglutathione + H2O <=> Glutathione + (R)-Lactate (R01736, EC 3.1.2.6). Catalysed by hydroxyacylglutathione hydrolase: Tlie_0619.
O-Acetyl-L-homoserine <=> L-Homoserine. Acetyl-CoA + L-Homoserine <=> CoA + O-Acetyl-L-homoserine (R01776, EC 2.3.1.31). Catalysed by homoserine O-acetyltransferase/O-succinyltransferase: Tlie_0168.
O-Acetyl-L-homoserine <=> L-Homocysteine. O-Acetyl-L-homoserine + Thiosulfate + Thioredoxin + H+ <=> L-Homocysteine + Sulfite + Thioredoxin disulfide + Acetate (R02026). Catalysed by cystathionine gamma-synthase: Tlie_1507; O-acetylhomoserine (thiol)-lyase: Tlie_0167.
(S)-Lactaldehyde <=> Methylglyoxal. (S)-Lactaldehyde + NAD+ <=> Methylglyoxal + NADH + H+ (R10715, EC 1.1.1.6). Catalysed by glycerol dehydrogenase: Tlie_0212.
Nicotinamide-beta-riboside <=> Nicotinamide. Nicotinamide-beta-riboside + Orthophosphate <=> Nicotinamide + alpha-D-Ribose 1-phosphate (R02294, EC 2.4.2.1). Catalysed by purine-nucleoside phosphorylase: Tlie_0888.
Nicotinamide-beta-riboside <=> Nicotinamide D-ribonucleotide. Nicotinamide D-ribonucleotide + H2O <=> Nicotinamide-beta-riboside + Orthophosphate (R02323, EC 3.1.3.5). Catalysed by 5'/3'-nucleotidase: Tlie_1170.
Nicotinamide D-ribonucleotide <=> NAD+. NAD+ + H2O <=> AMP + Nicotinamide D-ribonucleotide (R00103, EC 3.6.1.9). Catalysed by nucleoside triphosphate diphosphatase: Tlie_0772.
Nicotinamide D-ribonucleotide <=> NAD+. ATP + Nicotinamide D-ribonucleotide <=> Diphosphate + NAD+ (R00137, EC 2.7.7.18). Catalysed by nicotinate-nucleotide adenylyltransferase: Tlie_1001.
Propane-1,2-diol <=> Propanal. Propane-1,2-diol <=> Propanal + H2O (R02376, EC 4.2.1.28). Catalysed by propanediol dehydratase large subunit: Tlie_0196; propanediol dehydratase medium subunit: Tlie_0197; propanediol dehydratase small subunit: Tlie_0198.
Deoxycytidine <=> Deoxyuridine. Deoxycytidine + H2O <=> Deoxyuridine + Ammonia (R02485, EC 3.5.4.5). Catalysed by cytidine deaminase: Tlie_0779.
Deoxyuridine <=> dUMP. dUMP + H2O <=> Deoxyuridine + Orthophosphate (R02102, EC 3.1.3.5). Catalysed by 5'/3'-nucleotidase: Tlie_1170.
Deoxyuridine <=> Uracil. Deoxyuridine + Orthophosphate <=> Uracil + 2-Deoxy-D-ribose 1-phosphate (R02484, EC 2.4.2.2, 2.4.2.1). Catalysed by pyrimidine-nucleoside phosphorylase: Tlie_0889; purine-nucleoside phosphorylase: Tlie_0888.
beta-D-Fructose 6-phosphate <=> alpha-D-Glucose 6-phosphate. alpha-D-Glucose 6-phosphate <=> beta-D-Fructose 6-phosphate (R02740, EC 5.3.1.9). Catalysed by glucose-6-phosphate isomerase: Tlie_1245.
2-Deoxy-D-ribose 5-phosphate <=> D-Glyceraldehyde 3-phosphate. 2-Deoxy-D-ribose 5-phosphate <=> D-Glyceraldehyde 3-phosphate + Acetaldehyde (R01066, EC 4.1.2.4). Catalysed by deoxyribose-phosphate aldolase: Tlie_0419.
3-Oxoacyl-[acyl-carrier protein] <=> (3R)-3-Hydroxyacyl-[acyl-carrier protein]. (3R)-3-Hydroxyacyl-[acyl-carrier protein] + NADP+ <=> 3-Oxoacyl-[acyl-carrier protein] + NADPH + H+ (R02767, EC 1.1.1.100). Catalysed by 3-oxoacyl-[acyl-carrier protein] reductase: Tlie_1101.
(3R)-3-Hydroxyacyl-[acyl-carrier protein] <=> trans-2,3-Dehydroacyl-[acyl-carrier protein]. (3R)-3-Hydroxyacyl-[acyl-carrier protein] <=> trans-2,3-Dehydroacyl-[acyl-carrier protein] + H2O (R10208, EC 4.2.1.59). Catalysed by 3-hydroxyacyl-[acyl-carrier-protein] dehydratase: Tlie_0549.
UDP-N-acetylmuramoyl-L-alanine <=> UDP-N-acetylmuramoyl-L-alanyl-D-glutamate. ATP + UDP-N-acetylmuramoyl-L-alanine + D-Glutamate <=> ADP + Orthophosphate + UDP-N-acetylmuramoyl-L-alanyl-D-glutamate (R02783, EC 6.3.2.9). Catalysed by UDP-N-acetylmuramoylalanine--D-glutamate ligase: Tlie_0976.
UDP-N-acetylmuramoyl-L-alanyl-gamma-D-glutamyl-L-lysine <=> UDPMurNAc(oyl-L-Ala-D-gamma-Glu-L-Lys-D-Ala-D-Ala). ATP + UDP-N-acetylmuramoyl-L-alanyl-gamma-D-glutamyl-L-lysine + D-Alanyl-D-alanine <=> ADP + Orthophosphate + UDPMurNAc(oyl-L-Ala-D-gamma-Glu-L-Lys-D-Ala-D-Ala) (R04573, EC 6.3.2.10). Catalysed by UDP-N-acetylmuramoyl-tripeptide--D-alanyl-D-alanine ligase: Tlie_0974.
UDPMurNAc(oyl-L-Ala-D-gamma-Glu-L-Lys-D-Ala-D-Ala) <=> MurAc(oyl-L-Ala-D-gamma-Glu-L-Lys-D-Ala-D-Ala)-diphospho-undecaprenol. UDPMurNAc(oyl-L-Ala-D-gamma-Glu-L-Lys-D-Ala-D-Ala) + di-trans,poly-cis-Undecaprenyl phosphate <=> UMP + MurAc(oyl-L-Ala-D-gamma-Glu-L-Lys-D-Ala-D-Ala)-diphospho-undecaprenol (R05629, EC 2.7.8.13). Catalysed by phospho-N-acetylmuramoyl-pentapeptide-transferase: Tlie_0975.
MurAc(oyl-L-Ala-D-gamma-Glu-L-Lys-D-Ala-D-Ala)-diphospho-undecaprenol <=> Undecaprenyl-diphospho-N-acetylmuramoyl-(N-acetylglucosamine)-L-alanyl-gamma-D-glutamyl-L-lysyl-D-alanyl-D-alanine. MurAc(oyl-L-Ala-D-gamma-Glu-L-Lys-D-Ala-D-Ala)-diphospho-undecaprenol + UDP-N-acetyl-alpha-D-glucosamine <=> Undecaprenyl-diphospho-N-acetylmuramoyl-(N-acetylglucosamine)-L-alanyl-gamma-D-glutamyl-L-lysyl-D-alanyl-D-alanine + UDP (R05662, EC 2.4.1.227). Catalysed by UDP-N-acetylglucosamine--N-acetylmuramyl-(pentapeptide) pyrophosphoryl-undecaprenol N-acetylglucosamine transferase: Tlie_0978.
XTP <=> Xanthosine 5'-phosphate. XTP + H2O <=> Xanthosine 5'-phosphate + Diphosphate (R02720, EC 3.6.1.66). Catalysed by XTP/dITP diphosphohydrolase: Tlie_0428.
Pantetheine <=> Pantetheine 4'-phosphate. ATP + Pantetheine <=> ADP + Pantetheine 4'-phosphate (R02971, EC 2.7.1.33). Catalysed by type III pantothenate kinase: Tlie_1257.
UDP-N-acetylmuramoyl-L-alanine <=> UDP-N-acetylmuramate. ATP + UDP-N-acetylmuramate + L-Alanine <=> ADP + Orthophosphate + UDP-N-acetylmuramoyl-L-alanine (R03193, EC 6.3.2.8). Catalysed by UDP-N-acetylmuramate--alanine ligase: Tlie_0979.
O-Acetyl-L-homoserine <=> L-Cystathionine. O-Acetyl-L-homoserine + L-Cysteine <=> L-Cystathionine + Acetate (R03217, EC 2.5.1.48). Catalysed by cystathionine gamma-synthase: Tlie_1507.
2',3'-Cyclic AMP <=> 3'-AMP. 2',3'-Cyclic AMP + H2O <=> 3'-AMP (R03537, EC 3.1.4.16). Catalysed by 2',3'-cyclic-nucleotide 2'-phosphodiesterase: Tlie_1299.
3'-AMP <=> Adenosine. 3'-AMP + H2O <=> Adenosine + Orthophosphate (R01562, EC 3.1.3.6). Catalysed by 5'/3'-nucleotidase: Tlie_1170.
2',3'-Cyclic UMP <=> 3'-UMP. 2',3'-Cyclic UMP + H2O <=> 3'-UMP (R03538, EC 3.1.4.16). Catalysed by 2',3'-cyclic-nucleotide 2'-phosphodiesterase: Tlie_1299.
3'-UMP <=> Uridine. 3'-UMP + H2O <=> Uridine + Orthophosphate (R01877, EC 3.1.3.6). Catalysed by 5'/3'-nucleotidase: Tlie_1170.
Carbamate <=> Carbamoyl phosphate. ATP + Carbamate <=> ADP + Carbamoyl phosphate (R01395, EC 2.7.2.2, 6.3.5.5). Catalysed by carbamate kinase: Tlie_1180; carbamoyl-phosphate synthase large subunit: Tlie_1262; carbamoyl-phosphate synthase small subunit: Tlie_1263.
Hydrogen selenide <=> Selenophosphoric acid. ATP + Hydrogen selenide + H2O <=> AMP + Selenophosphoric acid + Orthophosphate (R03595, EC 2.7.9.3). Catalysed by selenide, water dikinase: Tlie_0052.
Selenophosphoric acid <=> L-Selenocysteinyl-tRNA(Sec). L-Seryl-tRNA(Sec) + Selenophosphoric acid <=> L-Selenocysteinyl-tRNA(Sec) + Orthophosphate (R08219, EC 2.9.1.1). Catalysed by L-seryl-tRNA(Ser) seleniumtransferase: Tlie_1139.
Glutaminyl-tRNA <=> L-Glutamine. ATP + L-Glutamine + tRNA(Gln) <=> AMP + Diphosphate + Glutaminyl-tRNA (R03652, EC 6.1.1.18). Catalysed by glutaminyl-tRNA synthetase: Tlie_1451.
Glutaminyl-tRNA <=> L-Glutamyl-tRNA(Gln). Glutaminyl-tRNA + L-Glutamate + Orthophosphate + ADP <=> L-Glutamyl-tRNA(Gln) + L-Glutamine + ATP + H2O (R03905, EC 6.3.5.7). Catalysed by aspartyl-tRNA(Asn)/glutamyl-tRNA(Gln) amidotransferase subunit A: Tlie_1252; aspartyl-tRNA(Asn)/glutamyl-tRNA(Gln) amidotransferase subunit B: Tlie_1251; aspartyl-tRNA(Asn)/glutamyl-tRNA(Gln) amidotransferase subunit C: Tlie_1253.
2',3'-Cyclic CMP <=> 3'-CMP. 2',3'-Cyclic CMP + H2O <=> 3'-CMP (R03929, EC 3.1.4.16). Catalysed by 2',3'-cyclic-nucleotide 2'-phosphodiesterase: Tlie_1299.
3'-CMP <=> Cytidine. 3'-CMP + H2O <=> Cytidine + Orthophosphate (R02370, EC 3.1.3.6). Catalysed by 5'/3'-nucleotidase: Tlie_1170.
L-Selenocysteine <=> L-Selenocystathionine. O-Phosphorylhomoserine + L-Selenocysteine <=> L-Selenocystathionine + Orthophosphate (R04944, EC 2.5.1.48). Catalysed by cystathionine gamma-synthase: Tlie_1507.
Selenohomocysteine <=> L-Selenomethionine. Selenohomocysteine + 5-Methyltetrahydropteroyltri-L-glutamate <=> L-Selenomethionine + Tetrahydropteroyltri-L-glutamate (R09365, EC 2.1.1.13). Catalysed by 5-methyltetrahydrofolate--homocysteine methyltransferase: Tlie_0291.
L-Selenomethionine <=> Selenomethionyl-tRNA(Met). ATP + L-Selenomethionine + tRNA(Met) <=> AMP + Diphosphate + Selenomethionyl-tRNA(Met) (R04773, EC 6.1.1.10). Catalysed by methionyl-tRNA synthetase: Tlie_0634.
L-Selenocysteine <=> L-Selenocystathionine. O-Succinyl-L-homoserine + L-Selenocysteine <=> L-Selenocystathionine + Succinate (R04946, EC 2.5.1.48). Catalysed by cystathionine gamma-synthase: Tlie_1507.
2',3'-Cyclic GMP <=> Guanosine 3'-phosphate. 2',3'-Cyclic GMP + H2O <=> Guanosine 3'-phosphate (R05135, EC 3.1.4.16). Catalysed by 2',3'-cyclic-nucleotide 2'-phosphodiesterase: Tlie_1299.
Guanosine 3'-phosphate <=> Guanosine. Guanosine 3'-phosphate + H2O <=> Guanosine + Orthophosphate (R02148, EC 3.1.3.6). Catalysed by 5'/3'-nucleotidase: Tlie_1170.
L-Allothreonine <=> Glycine. L-Allothreonine <=> Glycine + Acetaldehyde (R06171, EC 4.1.2.48). Catalysed by threonine aldolase: Tlie_0423.
Propan-2-ol <=> Acetone. Acetone + NADPH + H+ <=> Propan-2-ol + NADP+ (R01550, EC 1.1.1.80). Catalysed by isopropanol dehydrogenase (NADP+): Tlie_0160.
Propane-1,2-diol <=> Hydroxyacetone. Propane-1,2-diol + NAD+ <=> Hydroxyacetone + NADH + H+ (R10717, EC 1.1.1.6). Catalysed by glycerol dehydrogenase: Tlie_0212.
(S)-2-Aminobutanoate <=> 2-Oxobutanoate. (S)-2-Aminobutanoate + 2-Oxoglutarate <=> 2-Oxobutanoate + L-Glutamate (R10991, EC 2.6.1.42). Catalysed by branched-chain amino acid aminotransferase: Tlie_1705, Tlie_1706.
H. pylori KDO2-lipid IVA <=> Stearoyl-KDO2-lipid IVA. Octadecanoyl-[acyl-carrier protein] + H. pylori KDO2-lipid IVA <=> Stearoyl-KDO2-lipid IVA + Acyl-carrier protein (R12193, EC 2.3.1.-). Catalysed by Kdo2-lipid IVA lauroyltransferase/acyltransferase: Tlie_0411.
Acyl-[acyl-carrier protein] <=> Acyl phosphate. Acyl-[acyl-carrier protein] + Orthophosphate <=> Acyl phosphate + Acyl-carrier protein (R12240, EC 2.3.1.274). Catalysed by phosphate acyltransferase: Tlie_1105.
Acyl-[acyl-carrier protein] + Malonyl-[acyl-carrier protein] <=> 3-Oxoacyl-[acyl-carrier protein] + CO2 + Acyl-carrier protein (R02768, EC 2.3.1.179). Catalysed by 3-oxoacyl-[acyl-carrier-protein] synthase II: Tlie_1099.

Other genes on the map:
Tlie_0960: hypothetical protein [K02107]
Tlie_1498: ATP synthase F0, B subunit [K02107]
Tlie_0912: H+transporting two-sector ATPase alpha/beta subunit central region [K02117; EC 7.1.2.2, 7.2.2.1]
Tlie_0966: H+transporting two-sector ATPase alpha/beta subunit central region [K02117; EC 7.1.2.2, 7.2.2.1]
Tlie_1492: Sodium-transporting two-sector ATPase [K02117; EC 7.1.2.2, 7.2.2.1]
Tlie_0913: H+transporting two-sector ATPase alpha/beta subunit central region [K02118]
Tlie_0967: H+transporting two-sector ATPase alpha/beta subunit central region [K02118]
Tlie_1491: H+transporting two-sector ATPase alpha/beta subunit central region [K02118]
Tlie_0910: H+transporting two-sector ATPase C (AC39) subunit [K02119]
Tlie_0964: H+transporting two-sector ATPase C (AC39) subunit [K02119]
Tlie_1497: H+transporting two-sector ATPase C (AC39) subunit [K02119]
Tlie_0914: V-type ATPase, D subunit [K02120]
Tlie_0968: V-type ATPase, D subunit [K02120]
Tlie_1499: V-type ATPase, D subunit [K02120]
Tlie_0963: H+transporting two-sector ATPase E subunit [K02121]
Tlie_1493: H+transporting two-sector ATPase E subunit [K02121]
Tlie_0965: Vacuolar H+transporting two-sector ATPase F subunit [K02122]
Tlie_1494: Vacuolar H+transporting two-sector ATPase F subunit [K02122]
Tlie_0907: V-type ATPase 116 kDa subunit [K02123]
Tlie_0961: V-type ATPase 116 kDa subunit [K02123]
Tlie_1496: V-type ATPase 116 kDa subunit [K02123]
Tlie_0908: H+transporting two-sector ATPase C subunit [K02124]
Tlie_0962: H+transporting two-sector ATPase C subunit [K02124]
Tlie_1495: H+transporting two-sector ATPase C subunit [K02124]
Tlie_0571: O-antigen polymerase [K02847; EC 2.4.99.26]
Tlie_0568: glycosyl transferase family 9 [K02849; EC 2.4.99.25]
Tlie_0787: penicillin-binding protein, 1A family [K05366; EC 2.4.99.28, 3.4.16.4]
Tlie_0623: penicillin-binding protein 2 [K05515; EC 3.4.16.4]
Tlie_0972: Peptidoglycan glycosyltransferase [K08384]

The pathway described above: Metabolic pathways - Thermovirga lienii
KEGG pathway tli01100

Modules complete in this genome:
Valine/isoleucine biosynthesis, pyruvate => valine / 2-oxobutanoate => isoleucine (M00019)
Cysteine biosynthesis, serine => cysteine (M00021)
Tryptophan biosynthesis, chorismate => tryptophan (M00023)
Lysine biosynthesis, mediated by LysW, 2-aminoadipate => lysine (M00031)
beta-Oxidation, acyl-CoA synthesis (M00086)
Polyamine biosynthesis, arginine => agmatine => putrescine => spermidine (M00133)
CMP-KDO biosynthesis, ribulose-5P => CMP-KDO (M00063)
C1-unit interconversion, prokaryotes (M00140)
Histidine degradation, histidine => N-formiminoglutamate => glutamate (M00045)
Glycolysis, core module involving three-carbon compounds (M00002)
Gluconeogenesis, oxaloacetate => fructose-6P (M00003)
PRPP biosynthesis, ribose-5P => PRPP (M00005)
Pantothenate biosynthesis, valine/L-aspartate => pantothenate (M00119)
Pentose phosphate pathway, non-oxidative phase, fructose-6P => ribose-5P (M00007)
Threonine biosynthesis, aspartate => homoserine => threonine (M00018)
Coenzyme A biosynthesis, pantothenate => CoA (M00120)
Cobalamin biosynthesis, cobyrinate a,c-diamide => cobalamin (M00122)
Isoleucine biosynthesis, threonine => 2-oxobutanoate => isoleucine (M00570)
V/A-type ATPase, prokaryotes (M00159)
Leucine biosynthesis, 2-oxoisovalerate => 2-oxoisocaproate (M00432)
Fatty acid biosynthesis, elongation (M00083)
Pyruvate oxidation, pyruvate => acetyl-CoA (M00307)
Phosphatidylethanolamine (PE) biosynthesis, PA => PS => PE (M00093)
Arginine biosynthesis, ornithine => arginine (M00844)
UDP-GlcNAc biosynthesis, prokaryotes, Fru-6P => UDP-GlcNAc (M00909)
Pyridoxal phosphate biosynthesis, R5P + glyceraldehyde-3P + glutamine => pyridoxal-P (M00916)
UDP-MurNAc biosynthesis, Fru-6P => UDP-MurNAc (M00995)

Related pathways:
Glycolysis / Gluconeogenesis; Citrate cycle (TCA cycle); Pentose phosphate pathway; Pentose and glucuronate interconversions; Fructose and mannose metabolism; Galactose metabolism; Fatty acid biosynthesis; Oxidative phosphorylation; Arginine biosynthesis; Purine metabolism; Pyrimidine metabolism; Alanine, aspartate and glutamate metabolism; Glycine, serine and threonine metabolism; Monobactam biosynthesis; Cysteine and methionine metabolism; Valine, leucine and isoleucine degradation; Valine, leucine and isoleucine biosynthesis; Lysine biosynthesis; Arginine and proline metabolism; Histidine metabolism; Tyrosine metabolism; Phenylalanine metabolism; Benzoate degradation; Tryptophan metabolism; Phenylalanine, tyrosine and tryptophan biosynthesis; Novobiocin biosynthesis; beta-Alanine metabolism; Taurine and hypotaurine metabolism; Selenocompound metabolism; Cyanoamino acid metabolism; D-Amino acid metabolism; Glutathione metabolism; Starch and sucrose metabolism; Amino sugar and nucleotide sugar metabolism; Lipopolysaccharide biosynthesis; O-Antigen nucleotide sugar biosynthesis; O-Antigen repeat unit biosynthesis; Exopolysaccharide biosynthesis; Peptidoglycan biosynthesis; Teichoic acid biosynthesis; Glycerolipid metabolism; Glycerophospholipid metabolism; Pyruvate metabolism; Glyoxylate and dicarboxylate metabolism; Propanoate metabolism; Butanoate metabolism; C5-Branched dibasic acid metabolism; One carbon pool by folate; Methane metabolism; Carbon fixation by Calvin cycle; Other carbon fixation pathways; Thiamine metabolism; Riboflavin metabolism; Vitamin B6 metabolism; Nicotinate and nicotinamide metabolism; Pantothenate and CoA biosynthesis; Biotin metabolism; Folate biosynthesis; Porphyrin metabolism; Terpenoid backbone biosynthesis; Nitrogen metabolism; Sulfur metabolism
